Glycolysis / Gluconeogenesis;Carbon fixation in an organism or community that the file does not name
Subsystem of BiGG (Jingyi-Cai/OptME), a genome-scale metabolic model of an organism or community that the file does not name. It holds 6 reactions.
The model file names no subsystems; reactions are grouped by the subsystem or pathway that their identifiers have in BiGG, VMH, KEGG or MetaCyc, so a group may be only a fragment of its pathway.

- 3-Phospho-D-glyceroyl phosphate + ADP <-> 3-Phospho-D-glycerate + ATP in the mitochondrion. Phosphoglycerate kinase, mitochondrial (EC 2.7.2.3), no gene assigned.
- ADP + H+ + Phosphoenolpyruvate -> ATP + Pyruvate in the mitochondrion. Pyruvate kinase, mitochondrial (EC 2.7.1.40), no gene assigned.
- 3-Phospho-D-glyceroyl phosphate + ADP <-> 3-Phospho-D-glycerate + ATP in the flagellum. Phosphoglycerate kinase, flagellar (EC 2.7.2.3), no gene assigned.
- 3-Phospho-D-glyceroyl phosphate + ADP <-> 3-Phospho-D-glycerate + ATP in the chloroplast. Phosphoglycerate kinase, chloroplast (EC 2.7.2.3), no gene assigned.
- ADP + H+ + Phosphoenolpyruvate -> ATP + Pyruvate in the flagellum. Pyruvate kinase, flagellar (EC 2.7.1.40), no gene assigned.
- Dihydroxyacetone phosphate <-> Glyceraldehyde 3-phosphate in the chloroplast. Triosephosphate isomerase (EC 5.3.1.1), no gene assigned.